One subsystem of EMBL GEMs Conexibacter woesei Iso977N, a genome-scale metabolic model of Conexibacter woesei Iso977N: 20 reactions and 24 genes.
The model file names no subsystems; reactions are grouped by the subsystem or pathway that their identifiers have in BiGG, VMH, KEGG or MetaCyc, so a group may be only a fragment of its pathway.

- D-Erythrose 4-phosphate + H2O + Phosphoenolpyruvate => 2-Dehydro-3-deoxy-D-arabino-heptonate 7-phosphate + Phosphate in the cytosol. 3-deoxy-D-arabino-heptulosonate 7-phosphate synthetase (EC 2.5.1.54), encoded by WP_081691017.1.
- 2-Dehydro-3-deoxy-D-arabino-heptonate 7-phosphate => 3-Dehydroquinate + Phosphate in the cytosol. 3-dehydroquinate synthase (EC 4.2.3.4), encoded by WP_027008106.1.
- 3-Dehydroquinate => 3-Dehydroshikimate + H2O in the cytosol. 3-dehydroquinate dehydratase, irreversible (EC 4.2.1.10), encoded by WP_027007951.1 or WP_027008105.1.
- 3-Dehydroshikimate + H+ + NADPH <=> NADP+ + Shikimate in the cytosol. Shikimate dehydrogenase (EC 1.1.1.282), encoded by WP_081691142.1.
- ATP + Shikimate => ADP + H+ + Shikimate 5-phosphate in the cytosol. Shikimate kinase (EC 2.7.1.71), no gene assigned.
- Phosphoenolpyruvate + Shikimate 5-phosphate <=> 5-O-(1-Carboxyvinyl)-3-phosphoshikimate + Phosphate in the cytosol. 3-phosphoshikimate 1-carboxyvinyltransferase (EC 2.5.1.19), encoded by WP_051223018.1.
- 5-O-(1-Carboxyvinyl)-3-phosphoshikimate => Chorismate + Phosphate in the cytosol. Chorismate synthase (EC 4.2.3.5), encoded by WP_027008107.1.
- Chorismate + L-Glutamine => Anthranilate + L-Glutamate + H+ + Pyruvate in the cytosol. Anthranilate synthase (EC 4.1.3.27), encoded by WP_051223767.1 or WP_081690661.1 or (WP_027008285.1 and WP_051223767.1).
- Anthranilate + 5-Phospho-alpha-D-ribose 1-diphosphate => Diphosphate + N-(5-Phospho-D-ribosyl)anthranilate in the cytosol. Anthranilate phosphoribosyltransferase (EC 2.4.2.18), encoded by WP_035129839.1.
- N-(5-Phospho-D-ribosyl)anthranilate => 1-(2-Carboxyphenylamino)-1-deoxy-D-ribulose 5-phosphate in the cytosol. Phosphoribosylanthranilate isomerase (irreversible) (EC 5.3.1.24), encoded by WP_081691180.1.
- 1-(2-Carboxyphenylamino)-1-deoxy-D-ribulose 5-phosphate + H+ => C'-(3-Indolyl)-glycerol 3-phosphate + CO2 + H2O in the cytosol. Indole-3-glycerol-phosphate synthase (EC 4.1.1.48), encoded by WP_027008284.1.
- C'-(3-Indolyl)-glycerol 3-phosphate + L-Serine => Glyceraldehyde 3-phosphate + H2O + L-Tryptophan in the cytosol. Tryptophan synthase (indoleglycerol phosphate) (EC 4.2.1.20), encoded by WP_051223765.1 or (WP_027008283.1 and WP_051223765.1).
- C'-(3-Indolyl)-glycerol 3-phosphate => Glyceraldehyde 3-phosphate + Indole in the cytosol. Tryptophan synthase (indoleglycerol phosphate) (EC 4.2.1.20), encoded by WP_051223765.1.
- Indole + L-Serine => H2O + L-Tryptophan in the cytosol. Tryptophan synthase (indole) (EC 4.2.1.20), encoded by WP_027008283.1.
- 2-Oxoglutarate + L-Phenylalanine <=> L-Glutamate + Phenylpyruvate in the cytosol. Phenylalanine transaminase (EC 2.6.1.9), encoded by WP_027005309.1 or WP_027006439.1 or WP_027007088.1 or WP_027007266.1 or WP_027007279.1 or WP_081691153.1.
- 2-Oxoglutarate + L-Tyrosine <=> 3-(4-Hydroxyphenyl)pyruvate + L-Glutamate in the cytosol. Tyrosine transaminase (EC 2.6.1.1, 2.6.1.5, 2.6.1.57), encoded by WP_027005309.1 or WP_027007088.1 or WP_027007279.1 or WP_081691153.1.
- Chorismate => Prephenate in the cytosol. Chorismate mutase (EC 5.4.99.5), encoded by WP_027007087.1 or WP_051221529.1 or WP_081691017.1.
- NAD+ + Prephenate => 3-(4-Hydroxyphenyl)pyruvate + CO2 + NADH in the cytosol. Prephenate dehydrogenase (EC 1.3.1.12), encoded by WP_051223018.1 or WP_081691018.1.
- H+ + Prephenate => CO2 + H2O + Phenylpyruvate in the cytosol. Prephenate dehydratase (EC 4.2.1.91), encoded by WP_051221529.1.
- H+ + Indolepyruvate <=> CO2 + Indole 3 acetaldehyde in the cytosol. Indole 3 pyruvate decarboxylase (EC 4.1.1.74), no gene assigned.

Genes: WP_035129839.1, WP_051223767.1, WP_081690661.1, WP_027008285.1, WP_027007087.1, WP_051221529.1, WP_081691017.1, WP_027008107.1, WP_027008106.1, WP_027007951.1, WP_027008105.1, WP_027008284.1, WP_027005309.1, WP_027006439.1, WP_027007088.1, WP_027007266.1, WP_027007279.1, WP_081691153.1, WP_051223018.1, WP_081691018.1, WP_081691180.1, WP_081691142.1, WP_051223765.1, WP_027008283.1

Subsystem: Tyrosine, Tryptophan, and Phenylalanine Metabolism